# Biosynthesis of secondary metabolites - Endozoicomonas euniceicola (part 3 of 3)
KEGG pathway eei01110
Organism: Endozoicomonas euniceicola (Prokaryotes > Bacteria > other Gammaproteobacteria > Endozoicomonas)
Projected from a reference pathway through KEGG orthologs, so not all of it need apply to this organism.

[Further reactions]
* 2-Phospho-D-glycerate <=> 3-Phospho-D-glycerate (R01518, EC 5.4.2.12). Catalysed by 2,3-bisphosphoglycerate-independent phosphoglycerate mutase: gpmM (NX720_07020).
* Ammonia <=> Carbamoyl phosphate. ATP + Ammonia + HCO3- <=> ADP + Carbamoyl phosphate + H2O (R00150, EC 2.7.2.2). Catalysed by carbamate kinase: arcC (NX720_18540).
* Ammonia <=> L-Glutamine. L-Glutamine + H2O <=> L-Glutamate + Ammonia (R00256, EC 3.5.1.2, 6.3.5.5). Catalysed by glutaminase: NX720_07920; carbamoyl-phosphate synthase large subunit: carB; carbamoyl-phosphate synthase small subunit: carA.
* L-Proline <=> (S)-1-Pyrroline-5-carboxylate. L-Proline + NAD+ <=> (S)-1-Pyrroline-5-carboxylate + NADH + H+ (R01248, EC 1.5.1.2). Catalysed by pyrroline-5-carboxylate reductase: proC (NX720_08610).
* L-Proline <=> (S)-1-Pyrroline-5-carboxylate. L-Proline + NADP+ <=> (S)-1-Pyrroline-5-carboxylate + NADPH + H+ (R01251, EC 1.5.1.2). Catalysed by pyrroline-5-carboxylate reductase: proC.
* L-Proline <=> (S)-1-Pyrroline-5-carboxylate. L-Proline + Quinone <=> (S)-1-Pyrroline-5-carboxylate + Hydroquinone (R01253, EC 1.5.5.2). Catalysed by RHH-type transcriptional regulator, proline utilization regulon repressor / proline dehydrogenase / delta 1-pyrroline-5-carboxylate dehydrogenase: putA (NX720_15180).
* ATP + Glycerol <=> ADP + sn-Glycerol 3-phosphate (R00847, EC 2.7.1.30). Catalysed by glycerol kinase: glpK (NX720_14035).
* Links Glycerol and Glycerone. Glycerol + NAD+ <=> Glycerone + NADH + H+ (R01034, EC 1.1.1.6). Catalysed by glycerol dehydrogenase: NX720_06020.
* CDP-diacylglycerol <=> Phosphatidylserine. CDP-diacylglycerol + L-Serine <=> CMP + Phosphatidylserine (R01800, EC 2.7.8.8). Catalysed by CDP-diacylglycerol---serine O-phosphatidyltransferase: pssA (NX720_07915).
* Phosphatidylserine <=> Phosphatidylethanolamine. Phosphatidylserine <=> Phosphatidylethanolamine + CO2 (R02055, EC 4.1.1.65). Catalysed by phosphatidylserine decarboxylase: asd (NX720_08485).
* Phosphatidate <=> CDP-diacylglycerol. CTP + Phosphatidate <=> Diphosphate + CDP-diacylglycerol (R01799, EC 2.7.7.41). Catalysed by phosphatidate cytidylyltransferase: NX720_25710.
* Phosphatidate <=> 1-Acyl-sn-glycerol 3-phosphate. Phosphatidate + CoA <=> 1-Acyl-sn-glycerol 3-phosphate + Acyl-CoA (R02241, EC 2.3.1.51). Catalysed by 1-acyl-sn-glycerol-3-phosphate acyltransferase: NX720_10840.
* ADP <=> ATP. ATP + NDP <=> ADP + Nucleoside triphosphate (R00331, EC 2.7.4.6). Catalysed by nucleoside-diphosphate kinase: ndk (NX720_22205).
* L-Glutamate 5-semialdehyde <=> L-Glutamyl 5-phosphate. L-Glutamate 5-semialdehyde + Orthophosphate + NADP+ <=> L-Glutamyl 5-phosphate + NADPH + H+ (R03313, EC 1.2.1.41). Catalysed by glutamate-5-semialdehyde dehydrogenase: NX720_06320.
* N-Acetyl-L-glutamate 5-semialdehyde <=> N-Acetyl-L-glutamate 5-phosphate. N-Acetyl-L-glutamate 5-semialdehyde + Orthophosphate + NADP+ <=> N-Acetyl-L-glutamate 5-phosphate + NADPH + H+ (R03443, EC 1.2.1.38). Catalysed by N-acetyl-gamma-glutamyl-phosphate reductase: argC (NX720_05515).
* S-Adenosylmethioninamine + Putrescine <=> Spermidine. S-Adenosylmethioninamine + Putrescine <=> 5'-Methylthioadenosine + Spermidine (R01920, EC 2.5.1.16). Catalysed by spermidine synthase: speE (NX720_10705).
* sn-Glycerol 3-phosphate <=> Glycerone phosphate. sn-Glycerol 3-phosphate + NAD+ <=> Glycerone phosphate + NADH + H+ (R00842, EC 1.1.1.94). Catalysed by glycerol-3-phosphate dehydrogenase (NAD(P)+): NX720_25130.
* sn-Glycerol 3-phosphate <=> Glycerone phosphate. sn-Glycerol 3-phosphate + NADP+ <=> Glycerone phosphate + NADPH + H+ (R00844, EC 1.1.1.94). Catalysed by glycerol-3-phosphate dehydrogenase (NAD(P)+): NX720_25130.
* sn-Glycerol 3-phosphate <=> Glycerone phosphate. sn-Glycerol 3-phosphate + FAD <=> Glycerone phosphate + FADH2 (R00848, EC 1.1.5.3). Catalysed by glycerol-3-phosphate dehydrogenase: glpA (NX720_14025), glpD (NX720_18025); glycerol-3-phosphate dehydrogenase subunit B: glpB (NX720_14020); glycerol-3-phosphate dehydrogenase subunit C: glpC (NX720_14015).
* sn-Glycerol 3-phosphate <=> 1-Acyl-sn-glycerol 3-phosphate. sn-Glycerol 3-phosphate + Acyl-CoA <=> 1-Acyl-sn-glycerol 3-phosphate + CoA (R00851, EC 2.3.1.15). Catalysed by glycerol-3-phosphate O-acyltransferase: plsB (NX720_17015).
* D-Ribulose 5-phosphate <=> D-Xylulose 5-phosphate (R01529, EC 5.1.3.1). Catalysed by ribulose-phosphate 3-epimerase: rpe (NX720_19035).
* 2-Polyprenyl-6-methoxyphenol <=> 2-Polyprenyl-6-methoxy-1,4-benzoquinone. 2-Polyprenyl-6-methoxyphenol + Oxygen <=> 2-Polyprenyl-6-methoxy-1,4-benzoquinone + H2O (R08773, EC 1.14.13.-). Catalysed by 2-octaprenyl-6-methoxyphenol hydroxylase: ubiH.
* 2-Polyprenyl-6-methoxy-1,4-benzoquinone <=> 2-Polyprenyl-3-methyl-6-methoxy-1,4-benzoquinone. 2-Polyprenyl-6-methoxy-1,4-benzoquinone + S-Adenosyl-L-methionine <=> 2-Polyprenyl-3-methyl-6-methoxy-1,4-benzoquinone + S-Adenosyl-L-homocysteine (R08774). Catalysed by demethylmenaquinone methyltransferase / 2-methoxy-6-polyprenyl-1,4-benzoquinol methylase: ubiE.
* 2-Polyprenyl-3-methyl-6-methoxy-1,4-benzoquinone <=> 2-Polyprenyl-3-methyl-5-hydroxy-6-methoxy-1,4-benzoquinone. 2-Polyprenyl-3-methyl-6-methoxy-1,4-benzoquinone + Reduced acceptor + Oxygen <=> 2-Polyprenyl-3-methyl-5-hydroxy-6-methoxy-1,4-benzoquinone + Acceptor + H2O (R08775, EC 1.14.13.-). Catalysed by 3-demethoxyubiquinol 3-hydroxylase: NX720_10380.
* D-Fructose 6-phosphate <=> D-Fructose 1,6-bisphosphate. ATP + D-Fructose 6-phosphate <=> ADP + D-Fructose 1,6-bisphosphate (R00756, EC 2.7.1.11). Catalysed by 6-phosphofructokinase 1: pfkA (NX720_19310); ATP-dependent phosphofructokinase / diphosphate-dependent phosphofructokinase: NX720_06440.
* D-Fructose 1,6-bisphosphate <=> Glycerone phosphate + D-Glyceraldehyde 3-phosphate (R01068, EC 4.1.2.13). Catalysed by fructose-bisphosphate aldolase, class II: fba (NX720_19205), fba (NX720_19215).
* D-Glyceraldehyde 3-phosphate <=> Glycerone phosphate (R01015, EC 5.3.1.1). Catalysed by triosephosphate isomerase (TIM): tpiA (NX720_14915).
* D-Glyceraldehyde 3-phosphate <=> 3-Phospho-D-glyceroyl phosphate. D-Glyceraldehyde 3-phosphate + Orthophosphate + NAD+ <=> 3-Phospho-D-glyceroyl phosphate + NADH + H+ (R01061, EC 1.2.1.12). Catalysed by glyceraldehyde 3-phosphate dehydrogenase (phosphorylating): gap (NX720_19300), NX720_23730.
* D-Glyceraldehyde 3-phosphate + D-Fructose 6-phosphate <=> D-Erythrose 4-phosphate + D-Xylulose 5-phosphate. D-Fructose 6-phosphate + D-Glyceraldehyde 3-phosphate <=> D-Erythrose 4-phosphate + D-Xylulose 5-phosphate (R01067, EC 2.2.1.1). Catalysed by transketolase: tkt (NX720_09040).
* D-Glyceraldehyde 3-phosphate + Sedoheptulose 7-phosphate <=> D-Xylulose 5-phosphate + D-Ribose 5-phosphate. Sedoheptulose 7-phosphate + D-Glyceraldehyde 3-phosphate <=> D-Ribose 5-phosphate + D-Xylulose 5-phosphate (R01641, EC 2.2.1.1). Catalysed by transketolase: tkt.
* D-Ribose 5-phosphate <=> 5-Phospho-alpha-D-ribose 1-diphosphate. ATP + D-Ribose 5-phosphate <=> AMP + 5-Phospho-alpha-D-ribose 1-diphosphate (R01049, EC 2.7.6.1). Catalysed by ribose-phosphate pyrophosphokinase: NX720_18225.
* D-Ribose 5-phosphate <=> D-Ribulose 5-phosphate (R01056, EC 5.3.1.6). Catalysed by ribose 5-phosphate isomerase A: rpiA (NX720_06655).
* D-Glyceraldehyde 3-phosphate + Sedoheptulose 7-phosphate <=> D-Erythrose 4-phosphate + D-Fructose 6-phosphate. Sedoheptulose 7-phosphate + D-Glyceraldehyde 3-phosphate <=> D-Erythrose 4-phosphate + D-Fructose 6-phosphate (R08575, EC 2.2.1.2). Catalysed by transaldolase: tal (NX720_13100).
* D-Fructose 6-phosphate <=> D-Fructose 1,6-bisphosphate. D-Fructose 1,6-bisphosphate + H2O <=> D-Fructose 6-phosphate + Orthophosphate (R00762, EC 3.1.3.11). Catalysed by fructose-1,6-bisphosphatase II: glpX (NX720_13265).
* D-Fructose 6-phosphate <=> D-Fructose 1,6-bisphosphate. Diphosphate + D-Fructose 6-phosphate <=> Orthophosphate + D-Fructose 1,6-bisphosphate (R00764, EC 2.7.1.90). Catalysed by ATP-dependent phosphofructokinase / diphosphate-dependent phosphofructokinase: NX720_06440.
* 2-Oxoadipate <=> Glutaryl-CoA. 2-Oxoadipate + CoA + NAD+ <=> Glutaryl-CoA + CO2 + NADH + H+ (R01933, EC 1.2.1.-). Catalysed by dihydrolipoyl dehydrogenase: lpdA; 2-oxoglutarate dehydrogenase E2 component (dihydrolipoamide succinyltransferase): odhB.
* Indole <=> L-Tryptophan. L-Serine + Indole <=> L-Tryptophan + H2O (R00674, EC 4.2.1.20). Catalysed by tryptophan synthase alpha chain: trpA; tryptophan synthase beta chain: trpB.
* S-Adenosyl-L-methionine <=> S-Adenosylmethioninamine. S-Adenosyl-L-methionine + H+ <=> S-Adenosylmethioninamine + CO2 (R00178, EC 4.1.1.50). Catalysed by S-adenosylmethionine decarboxylase: NX720_10715.
* L-Arginine <=> Agmatine. L-Arginine <=> Agmatine + CO2 (R00566, EC 4.1.1.19). Catalysed by arginine decarboxylase: speA (NX720_10710).
* Agmatine <=> Putrescine. Agmatine + H2O <=> Putrescine + Urea (R01157, EC 3.5.3.11). Catalysed by agmatinase: speB (NX720_10720).
* Prephenate <=> 3-(4-Hydroxyphenyl)pyruvate. Prephenate + NAD+ <=> 3-(4-Hydroxyphenyl)pyruvate + CO2 + NADH + H+ (R01728, EC 1.3.1.12). Catalysed by cyclohexadieny/prephenate dehydrogenase / 3-phosphoshikimate 1-carboxyvinyltransferase: NX720_22730.
* Isocitrate <=> Oxalosuccinate. Isocitrate + NADP+ <=> Oxalosuccinate + NADPH + H+ (R01899, EC 1.1.1.42). Catalysed by isocitrate dehydrogenase: icd (NX720_20165), NX720_23660.
* Oxalosuccinate <=> 2-Oxoglutarate. Oxalosuccinate <=> 2-Oxoglutarate + CO2 (R00268, EC 1.1.1.42). Catalysed by isocitrate dehydrogenase: icd, NX720_23660.
* (S)-Malate <=> Fumarate. (S)-Malate <=> Fumarate + H2O (R01082, EC 4.2.1.2). Catalysed by fumarate hydratase, class I: NX720_22150; fumarate hydratase, class II: NX720_14255.
* D-Glucose 1-phosphate <=> alpha-D-Glucose 6-phosphate (R00959, EC 5.4.2.2). Catalysed by phosphoglucomutase: pgm (NX720_05125).
* alpha-D-Glucose 6-phosphate <=> beta-D-Glucose 6-phosphate (R02739, EC 5.1.3.15, 5.3.1.9). Catalysed by glucose-6-phosphate 1-epimerase: NX720_21015; glucose-6-phosphate isomerase: pgi (NX720_12840).
* alpha-D-Glucose 6-phosphate <=> beta-D-Fructose 6-phosphate (R02740, EC 5.3.1.9). Catalysed by glucose-6-phosphate isomerase: pgi.
* alpha-D-Glucose 6-phosphate <=> D-Fructose 6-phosphate (R13199, EC 5.3.1.9). Catalysed by glucose-6-phosphate isomerase: pgi.
* D-Glucose 1-phosphate <=> D-Glucose 6-phosphate (R08639, EC 5.4.2.2). Catalysed by phosphoglucomutase: pgm.
* D-Glucose 6-phosphate <=> D-Glucose. ATP + D-Glucose <=> ADP + D-Glucose 6-phosphate (R00299, EC 2.7.1.2). Catalysed by glucokinase: glk (NX720_06915).
* D-Glucose 6-phosphate <=> D-Fructose 6-phosphate (R00771, EC 5.3.1.9). Catalysed by glucose-6-phosphate isomerase: pgi.
* 1D-myo-Inositol 3-phosphate <=> myo-Inositol. 1D-myo-Inositol 3-phosphate + H2O <=> myo-Inositol + Orthophosphate (R01187, EC 3.1.3.25). Catalysed by myo-inositol-1(or 4)-monophosphatase: NX720_01090.
* Starch <=> D-Glucose 1-phosphate. Starch + Orthophosphate <=> Amylose + D-Glucose 1-phosphate (R02111, EC 2.4.1.1). Catalysed by glycogen phosphorylase: NX720_05155; 4-alpha-glucanotransferase: malQ (NX720_05200), malQ (NX720_05225); pullulanase: pulA (NX720_07485).
* Starch <=> Maltose + Dextrin. Starch <=> Dextrin + Maltose (R02112, EC 3.2.1.133). Catalysed by cyclomaltodextrinase / maltogenic alpha-amylase / neopullulanase: NX720_08640.
* Maltodextrin <=> Maltose. Maltodextrin + H2O <=> Maltose (R11262, EC 3.2.1.133). Catalysed by cyclomaltodextrinase / maltogenic alpha-amylase / neopullulanase: NX720_08640.
* L-Homoserine <=> O-Succinyl-L-homoserine. Succinyl-CoA + L-Homoserine <=> CoA + O-Succinyl-L-homoserine (R01777, EC 2.3.1.46). Catalysed by homoserine O-acetyltransferase/O-succinyltransferase: NX720_08890.
* Succinate <=> Succinyl-CoA. ATP + Succinate + CoA <=> ADP + Orthophosphate + Succinyl-CoA (R00405, EC 6.2.1.5). Catalysed by succinyl-CoA synthetase alpha subunit: sucD (NX720_21475); succinyl-CoA synthetase beta subunit: sucC (NX720_21470).
* Succinate <=> Fumarate. Quinone + Succinate <=> Hydroquinone + Fumarate (R02164, EC 1.3.5.1). Catalysed by succinate dehydrogenase flavoprotein subunit: sdhA (NX720_21445); succinate dehydrogenase iron-sulfur subunit: NX720_21450; succinate dehydrogenase cytochrome b subunit: sdhC (NX720_21435); succinate dehydrogenase membrane anchor subunit: sdhD (NX720_21440); succinate dehydrogenase flavoprotein subunit: frdA (NX720_17805); succinate dehydrogenase iron-sulfur subunit: NX720_17810; succinate dehydrogenase subunit C: NX720_17815; succinate dehydrogenase subunit D: NX720_17820.
* L-Threonine <=> 2-Oxobutanoate. L-Threonine <=> 2-Oxobutanoate + Ammonia (R00996, EC 4.3.1.19). Catalysed by threonine dehydratase: ilvA, NX720_23635.
* Penicillin <=> 6-Aminopenicillanate. Penicillin + H2O <=> Carboxylate + 6-Aminopenicillanate (R02170, EC 3.5.1.11). Catalysed by penicillin G amidase: NX720_11340.
* Fe-coproporphyrin III <=> Coproporphyrin III. Fe-coproporphyrin III + 2 H+ <=> Coproporphyrin III + Fe2+ (R11329, EC 4.99.1.9). Catalysed by protoporphyrin/coproporphyrin ferrochelatase: hemH.
* Aminofructose 6-phosphate <=> Iminoerythrose 4-phosphate. Aminofructose 6-phosphate + D-Ribose 5-phosphate <=> Iminoerythrose 4-phosphate + Sedoheptulose 7-phosphate (R06590, EC 2.2.1.1). Catalysed by transketolase: tkt.
* AMP <=> ADP. ATP + AMP <=> 2 ADP (R00127, EC 2.7.4.3). Catalysed by adenylate kinase: adk (NX720_16955).
* IMP <=> 1-(5'-Phosphoribosyl)-5-formamido-4-imidazolecarboxamide. IMP + H2O <=> 1-(5'-Phosphoribosyl)-5-formamido-4-imidazolecarboxamide (R01127, EC 3.5.4.10). Catalysed by phosphoribosylaminoimidazolecarboxamide formyltransferase / IMP cyclohydrolase: purH (NX720_17660).
* IMP <=> Xanthosine 5'-phosphate. IMP + NAD+ + H2O <=> Xanthosine 5'-phosphate + NADH + H+ (R01130, EC 1.1.1.205). Catalysed by IMP dehydrogenase: guaB (NX720_22290).
* Xanthosine 5'-phosphate <=> Xanthine. Xanthosine 5'-phosphate + Diphosphate <=> Xanthine + 5-Phospho-alpha-D-ribose 1-diphosphate (R02142, EC 2.4.2.8). Catalysed by hypoxanthine phosphoribosyltransferase: NX720_19730.
* Xanthosine 5'-phosphate <=> Xanthosine. Xanthosine 5'-phosphate + H2O <=> Xanthosine + Orthophosphate (R02719, EC 3.1.3.5). Catalysed by 5'/3'-nucleotidase: surE (NX720_25535); 5'-nucleotidase / UDP-sugar diphosphatase: ushA (NX720_09805), NX720_09810.
* Xanthosine <=> Xanthine. Xanthosine + Orthophosphate <=> Xanthine + alpha-D-Ribose 1-phosphate (R02297, EC 2.4.2.1). Catalysed by purine-nucleoside phosphorylase: deoD (NX720_09815).
* L-Asparagine <=> L-Aspartate. L-Asparagine + H2O <=> L-Aspartate + Ammonia (R00485, EC 3.5.1.1). Catalysed by L-asparaginase: ansA (NX720_00735).
* Sulfate <=> Adenylyl sulfate. ATP + Sulfate <=> Diphosphate + Adenylyl sulfate (R00529, EC 2.7.7.4). Catalysed by bifunctional enzyme CysN/CysC: cysN (NX720_16405); sulfate adenylyltransferase subunit 1: cysN (NX720_11775); sulfate adenylyltransferase subunit 2: cysD (NX720_16410).
* N-Acetylornithine <=> L-Ornithine. N-Acetylornithine + H2O <=> Acetate + L-Ornithine (R00669, EC 3.5.1.16). Catalysed by acetylornithine deacetylase: argE (NX720_13550).
* Ethanol <=> Acetaldehyde. Ethanol + NAD+ <=> Acetaldehyde + NADH + H+ (R00754, EC 1.1.1.1). Catalysed by S-(hydroxymethyl)glutathione dehydrogenase / alcohol dehydrogenase: NX720_04065, NX720_09650; acetaldehyde dehydrogenase / alcohol dehydrogenase: adhE (NX720_19225); alcohol dehydrogenase, propanol-preferring: adhP (NX720_09660).
* 5-Phosphoribosylamine <=> 5-Phospho-alpha-D-ribose 1-diphosphate. 5-Phosphoribosylamine + Diphosphate + L-Glutamate <=> L-Glutamine + 5-Phospho-alpha-D-ribose 1-diphosphate + H2O (R01072, EC 2.4.2.14). Catalysed by amidophosphoribosyltransferase: purF (NX720_00310).
* L-Leucine <=> 4-Methyl-2-oxopentanoate. L-Leucine + H2O + NAD+ <=> 4-Methyl-2-oxopentanoate + Ammonia + NADH + H+ (R01088, EC 1.4.1.9). Catalysed by leucine dehydrogenase: NX720_11905.
* L-Leucine <=> 4-Methyl-2-oxopentanoate. L-Leucine + 2-Oxoglutarate <=> 4-Methyl-2-oxopentanoate + L-Glutamate (R01090, EC 2.6.1.42). Catalysed by branched-chain amino acid aminotransferase: NX720_08715.
* Butanoyl-CoA <=> Crotonoyl-CoA. Butanoyl-CoA + NAD+ <=> Crotonoyl-CoA + NADH + H+ (R01171, EC 1.3.1.44). Catalysed by enoyl-[acyl-carrier protein] reductase / trans-2-enoyl-CoA reductase (NAD+): NX720_04115, NX720_04935.
* Butanoyl-CoA <=> Crotonoyl-CoA. Butanoyl-CoA + FAD <=> FADH2 + Crotonoyl-CoA (R01175, EC 1.3.8.7). Catalysed by acyl-CoA dehydrogenase: NX720_06795.
* alpha-D-Glucose <=> beta-D-Glucose (R01602, EC 5.1.3.3). Catalysed by aldose 1-epimerase: NX720_14605.
* beta-D-Glucose <=> beta-D-Glucose 6-phosphate. ATP + beta-D-Glucose <=> ADP + beta-D-Glucose 6-phosphate (R01600, EC 2.7.1.2). Catalysed by glucokinase: glk.
* Apo-[acyl-carrier protein] <=> Acyl-carrier protein. CoA + Apo-[acyl-carrier protein] <=> Adenosine 3',5'-bisphosphate + Acyl-carrier protein (R01625, EC 2.7.8.7). Catalysed by holo-[acyl-carrier protein] synthase: acpS (NX720_00935).
* alpha-D-Glucose <=> alpha-D-Glucose 6-phosphate. ATP + alpha-D-Glucose <=> ADP + alpha-D-Glucose 6-phosphate (R01786, EC 2.7.1.2). Catalysed by glucokinase: glk.
* (S)-3-Hydroxybutanoyl-CoA <=> Acetoacetyl-CoA. (S)-3-Hydroxybutanoyl-CoA + NAD+ <=> Acetoacetyl-CoA + NADH + H+ (R01975, EC 1.1.1.35). Catalysed by 3-hydroxyacyl-CoA dehydrogenase / enoyl-CoA hydratase / 3-hydroxybutyryl-CoA epimerase / enoyl-CoA isomerase: fadB (NX720_06785), fadB (NX720_25095).
* N-Acetylornithine <=> N-Acetyl-L-glutamate 5-semialdehyde. N-Acetylornithine + 2-Oxoglutarate <=> N-Acetyl-L-glutamate 5-semialdehyde + L-Glutamate (R02283, EC 2.6.1.11). Catalysed by acetylornithine/N-succinyldiaminopimelate aminotransferase: NX720_05760.
* (S)-3-Hydroxybutanoyl-CoA <=> Crotonoyl-CoA. (S)-3-Hydroxybutanoyl-CoA <=> Crotonoyl-CoA + H2O (R03026, EC 4.2.1.17). Catalysed by 3-hydroxyacyl-CoA dehydrogenase / enoyl-CoA hydratase / 3-hydroxybutyryl-CoA epimerase / enoyl-CoA isomerase: fadB.
* (S)-2-Methylbutanoyl-CoA <=> 2-Methylbut-2-enoyl-CoA. (S)-2-Methylbutanoyl-CoA + Acceptor <=> 2-Methylbut-2-enoyl-CoA + Reduced acceptor (R03172, EC 1.3.8.7). Catalysed by acyl-CoA dehydrogenase: NX720_06795.
* Links (S)-2-Methylbutanoyl-CoA and CoA. (S)-2-Methylbutanoyl-CoA + Enzyme N6-(dihydrolipoyl)lysine <=> CoA + [Dihydrolipoyllysine-residue (2-methylpropanoyl)transferase] S-(2-methylbutanoyl)dihydrolipoyllysine (R03174, EC 2.3.1.168). Catalysed by 2-oxoisovalerate dehydrogenase E2 component (dihydrolipoyl transacylase): NX720_11920.
* 5-Phosphoribosylamine <=> 5'-Phosphoribosylglycinamide. ATP + 5-Phosphoribosylamine + Glycine <=> ADP + Orthophosphate + 5'-Phosphoribosylglycinamide (R04144, EC 6.3.4.13). Catalysed by phosphoribosylamine---glycine ligase: purD (NX720_17655).
* 5'-Phosphoribosylglycinamide <=> 5'-Phosphoribosyl-N-formylglycinamide. 10-Formyltetrahydrofolate + 5'-Phosphoribosylglycinamide <=> Tetrahydrofolate + 5'-Phosphoribosyl-N-formylglycinamide (R04325, EC 2.1.2.2). Catalysed by phosphoribosylglycinamide formyltransferase 1: purN (NX720_02620).
* 5'-Phosphoribosyl-N-formylglycinamide <=> 2-(Formamido)-N1-(5'-phosphoribosyl)acetamidine. ATP + 5'-Phosphoribosyl-N-formylglycinamide + L-Glutamine + H2O <=> ADP + Orthophosphate + 2-(Formamido)-N1-(5'-phosphoribosyl)acetamidine + L-Glutamate (R04463, EC 6.3.5.3). Catalysed by phosphoribosylformylglycinamidine synthase: purL (NX720_20555).
* 2-(Formamido)-N1-(5'-phosphoribosyl)acetamidine <=> Aminoimidazole ribotide. ATP + 2-(Formamido)-N1-(5'-phosphoribosyl)acetamidine <=> ADP + Orthophosphate + Aminoimidazole ribotide (R04208, EC 6.3.3.1). Catalysed by phosphoribosylformylglycinamidine cyclo-ligase: purM (NX720_02615).
* Aminoimidazole ribotide <=> 5-Carboxyamino-1-(5-phospho-D-ribosyl)imidazole. ATP + Aminoimidazole ribotide + HCO3- <=> ADP + Orthophosphate + 5-Carboxyamino-1-(5-phospho-D-ribosyl)imidazole (R07404, EC 6.3.4.18). Catalysed by 5-(carboxyamino)imidazole ribonucleotide synthase: NX720_09665.
* 5-Carboxyamino-1-(5-phospho-D-ribosyl)imidazole <=> 1-(5-Phospho-D-ribosyl)-5-amino-4-imidazolecarboxylate (R07405, EC 5.4.99.18). Catalysed by 5-(carboxyamino)imidazole ribonucleotide mutase: purE (NX720_09670), purE (NX720_10750).
* 1-(5-Phospho-D-ribosyl)-5-amino-4-imidazolecarboxylate <=> 1-(5'-Phosphoribosyl)-5-amino-4-(N-succinocarboxamide)-imidazole. ATP + 1-(5-Phospho-D-ribosyl)-5-amino-4-imidazolecarboxylate + L-Aspartate <=> ADP + Orthophosphate + 1-(5'-Phosphoribosyl)-5-amino-4-(N-succinocarboxamide)-imidazole (R04591, EC 6.3.2.6). Catalysed by phosphoribosylaminoimidazole-succinocarboxamide synthase: NX720_02250.
* 1-(5'-Phosphoribosyl)-5-amino-4-(N-succinocarboxamide)-imidazole <=> 1-(5'-Phosphoribosyl)-5-amino-4-imidazolecarboxamide. 1-(5'-Phosphoribosyl)-5-amino-4-(N-succinocarboxamide)-imidazole <=> Fumarate + 1-(5'-Phosphoribosyl)-5-amino-4-imidazolecarboxamide (R04559, EC 4.3.2.2). Catalysed by adenylosuccinate lyase: purB (NX720_23645).
* 1-(5'-Phosphoribosyl)-5-amino-4-imidazolecarboxamide <=> 1-(5'-Phosphoribosyl)-5-formamido-4-imidazolecarboxamide. 10-Formyltetrahydrofolate + 1-(5'-Phosphoribosyl)-5-amino-4-imidazolecarboxamide <=> Tetrahydrofolate + 1-(5'-Phosphoribosyl)-5-formamido-4-imidazolecarboxamide (R04560, EC 2.1.2.3). Catalysed by phosphoribosylaminoimidazolecarboxamide formyltransferase / IMP cyclohydrolase: purH.
* 5'-Phosphoribosylglycinamide <=> 5'-Phosphoribosyl-N-formylglycinamide. Formate + ATP + 5'-Phosphoribosylglycinamide <=> ADP + Orthophosphate + 5'-Phosphoribosyl-N-formylglycinamide (R06974, EC 6.3.1.21). Catalysed by phosphoribosylglycinamide formyltransferase 2: purT (NX720_02560).
* (2S,3S)-3-Hydroxy-2-methylbutanoyl-CoA <=> 2-Methylacetoacetyl-CoA. (2S,3S)-3-Hydroxy-2-methylbutanoyl-CoA + NAD+ <=> 2-Methylacetoacetyl-CoA + NADH + H+ (R04203, EC 1.1.1.35). Catalysed by 3-hydroxyacyl-CoA dehydrogenase / enoyl-CoA hydratase / 3-hydroxybutyryl-CoA epimerase / enoyl-CoA isomerase: fadB.
* (2S,3S)-3-Hydroxy-2-methylbutanoyl-CoA <=> 2-Methylbut-2-enoyl-CoA. (2S,3S)-3-Hydroxy-2-methylbutanoyl-CoA <=> 2-Methylbut-2-enoyl-CoA + H2O (R04204, EC 4.2.1.17). Catalysed by 3-hydroxyacyl-CoA dehydrogenase / enoyl-CoA hydratase / 3-hydroxybutyryl-CoA epimerase / enoyl-CoA isomerase: fadB.
* 2-Octaprenyl-6-methoxy-1,4-benzoquinone <=> 2-Octaprenyl-3-methyl-6-methoxy-1,4-benzoquinone. 2-Octaprenyl-6-methoxy-1,4-benzoquinone + S-Adenosyl-L-methionine <=> 2-Octaprenyl-3-methyl-6-methoxy-1,4-benzoquinone + S-Adenosyl-L-homocysteine (R04990). Catalysed by demethylmenaquinone methyltransferase / 2-methoxy-6-polyprenyl-1,4-benzoquinol methylase: ubiE.
* 2-Octaprenyl-3-methyl-5-hydroxy-6-methoxy-1,4-benzoquinone <=> Ubiquinone-8. 2-Octaprenyl-3-methyl-5-hydroxy-6-methoxy-1,4-benzoquinone + S-Adenosyl-L-methionine <=> Ubiquinone-8 + S-Adenosyl-L-homocysteine (R05614, EC 2.1.1.64). Catalysed by 2-polyprenyl-6-hydroxyphenyl methylase / 3-demethylubiquinone-9 3-methyltransferase: ubiG.
* UDP-glucose <=> D-Glucose 1-phosphate. UTP + D-Glucose 1-phosphate <=> Diphosphate + UDP-glucose (R00289, EC 2.7.7.9). Catalysed by UTP--glucose-1-phosphate uridylyltransferase: galU (NX720_11740), galU (NX720_23225).
* (S)-3-Methyl-2-oxopentanoic acid + Enzyme N6-(lipoyl)lysine <=> [Dihydrolipoyllysine-residue (2-methylpropanoyl)transferase] S-(2-methylbutanoyl)dihydrolipoyllysine + CO2 (R04225, EC 1.2.4.4). Catalysed by 2-oxoisovalerate dehydrogenase E1 component subunit alpha: pdhA (NX720_11910); 2-oxoisovalerate dehydrogenase E1 component subunit beta: NX720_11915.
* Enzyme N6-(dihydrolipoyl)lysine + NAD+ <=> Enzyme N6-(lipoyl)lysine + NADH + H+ (R07618, EC 1.8.1.4). Catalysed by dihydrolipoyl dehydrogenase: lpdA.

[Other genes on the map]
* plsX (NX720_01520): phosphate acyltransferase PlsX [K03621; EC 2.3.1.274]
* NX720_03540: SCP2 sterol-binding domain-containing protein [K24843]

[Modules complete in this genome]
* Valine/isoleucine biosynthesis, pyruvate => valine / 2-oxobutanoate => isoleucine (M00019)
* Cysteine biosynthesis, serine => cysteine (M00021)
* Shikimate pathway, phosphoenolpyruvate + erythrose-4P => chorismate (M00022)
* Tryptophan biosynthesis, chorismate => tryptophan (M00023)
* Histidine biosynthesis, PRPP => histidine (M00026)
* Glyoxylate cycle (M00012)
* Threonine biosynthesis, aspartate => homoserine => threonine (M00018)
* Leucine biosynthesis, 2-oxoisovalerate => 2-oxoisocaproate (M00432)
* dTDP-L-Rha biosynthesis, Glc-1P => dTDP-L-Rha (M00793)

[Related pathways]
* Glycolysis / Gluconeogenesis; Citrate cycle (TCA cycle); Pentose phosphate pathway; Mycolic acid biosynthesis; Ubiquinone and other terpenoid-quinone biosynthesis; Arginine biosynthesis; Purine metabolism; Alanine, aspartate and glutamate metabolism; Glycine, serine and threonine metabolism; Monobactam biosynthesis; Cysteine and methionine metabolism; Valine, leucine and isoleucine degradation; Valine, leucine and isoleucine biosynthesis; Lysine biosynthesis; Carbapenem biosynthesis; Histidine metabolism; Tryptophan metabolism; Phenylalanine, tyrosine and tryptophan biosynthesis; Novobiocin biosynthesis; Phosphonate and phosphinate metabolism; Cyanoamino acid metabolism; Starch and sucrose metabolism; Streptomycin biosynthesis; Polyketide sugar unit biosynthesis; Acarbose and validamycin biosynthesis; Glycerophospholipid metabolism; alpha-Linolenic acid metabolism; Glyoxylate and dicarboxylate metabolism; Butanoate metabolism; Riboflavin metabolism; Pantothenate and CoA biosynthesis; Porphyrin metabolism; Terpenoid backbone biosynthesis; Biosynthesis of various other secondary metabolites; Biosynthesis of various plant secondary metabolites
